# Cardiolipin Biosynthesis CL(i-12:0/i-20:0/a-25:0/i-17:0)[rac] (PW614856)

Organism: Bos taurus
Category: Metabolic
Propagated by homology from PW500888

## Summary
Cardiolipin (CL) is an important component of the inner mitochondrial membrane where it constitutes about 20% of the total lipid composition. It is essential for the optimal function of numerous enzymes that are involved in mitochondrial energy metabolism (Wikipedia). Cardiolipin biosynthesis occurs mainly in the mitochondria, but there also exists an alternative synthesis route for CDP-diacylglycerol that takes place in the endoplasmic reticulum. This second route may supplement this pathway. All membrane-localized enzymes are coloured dark green in the image. First, dihydroxyacetone phosphate (or glycerone phosphate) from glycolysis is used by the cytosolic enzyme glycerol-3-phosphate dehydrogenase [NAD(+)] to synthesize sn-glycerol 3-phosphate. Second, the mitochondrial outer membrane enzyme glycerol-3-phosphate acyltransferase esterifies an acyl-group to the sn-1 position of sn-glycerol 3-phosphate to form 1-acyl-sn-glycerol 3-phosphate (lysophosphatidic acid or LPA). Third, the enzyme 1-acyl-sn-glycerol-3-phosphate acyltransferase converts LPA into phosphatidic acid (PA or 1,2-diacyl-sn-glycerol 3-phosphate) by esterifying an acyl-group to the sn-2 position of the glycerol backbone. PA is then transferred to the inner mitochondrial membrane to continue cardiolipin synthesis. Fourth, magnesium-dependent phosphatidate cytidylyltransferase catalyzes the conversion of PA into CDP-diacylglycerol. Fifth, CDP-diacylglycerol--glycerol-3-phosphate 3-phosphatidyltransferase synthesizes phosphatidylglycerophosphate (PGP). Sixth, phosphatidylglycerophosphatase and protein-tyrosine phosphatase dephosphorylates PGP to form phosphatidylglycerol (PG). Last, cardiolipin synthase catalyzes the synthesis of cardiolipin by transferring a phosphatidyl group from a second CDP-diacylglycerol to PG. It requires a divalent metal cation cofactor.

## Proteins
Glycerol-3-phosphate dehydrogenase [NAD(+)], cytoplasmic (GPD1, Q5EA88); Glycerol-3-phosphate dehydrogenase [NAD(+)], cytoplasmic (GPD1, Q2HJE6); Phosphatidate cytidylyltransferase 2 (CDS2, A0JNC1); CDP-diacylglycerol--glycerol-3-phosphate 3-phosphatidyltransferase, mitochondrial (PGS1, Q2KJ28); Glycerol-3-phosphate acyltransferase; 1-Acyl-sn-glycerol-3-phosphate acyltransferase epsilon; Phosphatidylglycerophosphatase and protein-tyrosine phosphatase 1; Cardiolipin synthase

## Genes in the diagram
GPAM, AGPAT4, PTPMT1, CRLS1

## Metabolites
CDP-DG(a-25:0/i-17:0); CDP-DG(i-12:0/i-20:0); Coenzyme A; Cytidine monophosphate; Cytidine triphosphate; Dihydroxyacetone phosphate; Glycerol 3-phosphate; Hydrogen Ion; Isododecanoyl-CoA; Isoeicosanoyl-CoA; LysoPA(i-12:0/0:0); NAD; NADH; PA(i-12:0/i-20:0); PG(16:0/16:0); PGP(i-12:0/i-20:0); Phosphate; Pyrophosphate; Water

## Reactions among these elements
1. Dihydroxyacetone phosphate + NADH => Glycerol 3-phosphate + NAD; catalysed by Glycerol-3-phosphate dehydrogenase [NAD(+)], cytoplasmic (GPD1)
2. Isododecanoyl-CoA + Glycerol 3-phosphate => Coenzyme A + LysoPA(i-12:0/0:0); catalysed by Glycerol-3-phosphate acyltransferase
3. LysoPA(i-12:0/0:0) + Isoeicosanoyl-CoA => PA(i-12:0/i-20:0) + Coenzyme A; catalysed by 1-Acyl-sn-glycerol-3-phosphate acyltransferase epsilon
4. Cytidine triphosphate + PA(i-12:0/i-20:0) => Pyrophosphate + CDP-DG(i-12:0/i-20:0); catalysed by Phosphatidate cytidylyltransferase 2
5. CDP-DG(i-12:0/i-20:0) + Glycerol 3-phosphate => PGP(i-12:0/i-20:0) + Cytidine monophosphate; catalysed by CDP-diacylglycerol--glycerol-3-phosphate 3-phosphatidyltransferase, mitochondrial